Citric Acid Cycle in Clostridium sp. SS2/1
Subsystem of MegaModel for ASV00190;seqs=154591;samples=417 from 1 members (ModelSEED/MicrobiomeNotebooks), a genome-scale metabolic model of Clostridium sp. SS2/1. It holds 5 reactions and 9 genes.
The model file names no subsystems; reactions are grouped by the subsystem or pathway that their identifiers have in BiGG, VMH, KEGG or MetaCyc, so a group may be only a fragment of its pathway.

reaction | equation | compartment | EC | gene rule | PMID
Isocitrate Dehydrogenase (NADP) | Isocitrate + NADP+ => 2-Oxoglutarate + CO2 + NADPH | cytosol | 1.1.1.42 | 411484.7.2796_7.peg | -
Oxaloacetate synthase, reversible | Citrate + CoA + H+ <=> Acetyl-CoA + H2O + Oxaloacetate | cytosol | 2.3.3.1, 2.3.3.3, 4.1.3.7 | 411484.7.1424.peg or 411484.7.2882.peg | -
succinate dehydrogenase | FAD + Succinate <=> FADH2 + Fumarate | cytosol | 1.3.5.2 | 411484.7.peg.1632 and 411484.7.peg.1633 | -
Fumarase | Fumarate + H2O <=> L-malate | cytosol | 4.2.1.2 | 411484.7.1336_36.peg or 411484.7.1337_36.peg | -
succinate dehydrogenase (irreversible) (menaquinone8) | Menaquinone 8 + Succinate => Fumarate + Menaquinol 8 | cytosol | - | 411484.7.1632_28.peg or 411484.7.1634_30.peg | -

Genes: 411484.7.1336_36.peg, 411484.7.1337_36.peg, 411484.7.2796_7.peg, 411484.7.1424.peg, 411484.7.2882.peg, 411484.7.peg.1632, 411484.7.peg.1633, 411484.7.1632_28.peg, 411484.7.1634_30.peg